Metabolic pathways - Vreelandella neptunia ATCC BAA-805 (part 1 of 9)
KEGG pathway hnp01100
Organism: Vreelandella neptunia ATCC BAA-805 (Prokaryotes > Bacteria > other Gammaproteobacteria > Vreelandella)
Projected from a reference pathway through KEGG orthologs, so not all of it need apply to this organism.
Class: Pathway map

## Fatty acid biosynthesis, elongation (module M00083, complete in this genome)
1. Acetyl-[acyl-carrier protein] + Malonyl-[acyl-carrier protein] <=> Acetoacetyl-[acp]. Acetyl-[acyl-carrier protein] + Malonyl-[acyl-carrier protein] <=> Acetoacetyl-[acp] + CO2 + Acyl-carrier protein (R04355, EC 2.3.1.179, 2.3.1.41). Catalysed by 3-oxoacyl-[acyl-carrier-protein] synthase I: fabB (SR894_00370); 3-oxoacyl-[acyl-carrier-protein] synthase II: fabF (SR894_07690), fabF (SR894_15440).
2. Acetoacetyl-[acp] <=> (3R)-3-Hydroxybutanoyl-[acyl-carrier protein]. (3R)-3-Hydroxybutanoyl-[acyl-carrier protein] + NADP+ <=> Acetoacetyl-[acp] + NADPH + H+ (R04533, EC 1.1.1.100). Catalysed by 3-oxoacyl-[acyl-carrier protein] reductase: fabG (SR894_07680), SR894_08510, SR894_17695, SR894_22210.
3. (3R)-3-Hydroxybutanoyl-[acyl-carrier protein] <=> But-2-enoyl-[acyl-carrier protein]. (3R)-3-Hydroxybutanoyl-[acyl-carrier protein] <=> But-2-enoyl-[acyl-carrier protein] + H2O (R04428, EC 4.2.1.59). Catalysed by 3-hydroxyacyl-[acyl-carrier protein] dehydratase / trans-2-decenoyl-[acyl-carrier protein] isomerase: fabA (SR894_00375); 3-hydroxyacyl-[acyl-carrier-protein] dehydratase: fabZ (SR894_02115).
4. But-2-enoyl-[acyl-carrier protein] <=> Butyryl-[acp]. Butyryl-[acp] + NAD+ <=> But-2-enoyl-[acyl-carrier protein] + NADH + H+ (R04429, EC 1.3.1.9). Catalysed by enoyl-[acyl-carrier protein] reductase / trans-2-enoyl-CoA reductase (NAD+): fabV (SR894_14275).
5. Butyryl-[acp] + Malonyl-[acyl-carrier protein] <=> 3-Oxohexanoyl-[acp]. Butyryl-[acp] + Malonyl-[acyl-carrier protein] <=> 3-Oxohexanoyl-[acp] + CO2 + Acyl-carrier protein (R04952, EC 2.3.1.179, 2.3.1.41). Catalysed by 3-oxoacyl-[acyl-carrier-protein] synthase I: fabB; 3-oxoacyl-[acyl-carrier-protein] synthase II: fabF.
6. 3-Oxohexanoyl-[acp] <=> (3R)-3-Hydroxyhexanoyl-[acyl-carrier protein]. (3R)-3-Hydroxyhexanoyl-[acyl-carrier protein] + NADP+ <=> 3-Oxohexanoyl-[acp] + NADPH + H+ (R04953, EC 1.1.1.100). Catalysed by 3-oxoacyl-[acyl-carrier protein] reductase: fabG, SR894_08510, SR894_17695, SR894_22210.
7. (3R)-3-Hydroxyhexanoyl-[acyl-carrier protein] <=> trans-Hex-2-enoyl-[acp]. (3R)-3-Hydroxyhexanoyl-[acyl-carrier protein] <=> trans-Hex-2-enoyl-[acp] + H2O (R04954, EC 4.2.1.59). Catalysed by 3-hydroxyacyl-[acyl-carrier protein] dehydratase / trans-2-decenoyl-[acyl-carrier protein] isomerase: fabA; 3-hydroxyacyl-[acyl-carrier-protein] dehydratase: fabZ.
8. trans-Hex-2-enoyl-[acp] <=> Hexanoyl-[acp]. Hexanoyl-[acp] + NAD+ <=> trans-Hex-2-enoyl-[acp] + NADH + H+ (R04955, EC 1.3.1.9). Catalysed by enoyl-[acyl-carrier protein] reductase / trans-2-enoyl-CoA reductase (NAD+): fabV.
9. Hexanoyl-[acp] + Malonyl-[acyl-carrier protein] <=> 3-Oxooctanoyl-[acp]. Hexanoyl-[acp] + Malonyl-[acyl-carrier protein] <=> 3-Oxooctanoyl-[acp] + CO2 + Acyl-carrier protein (R04957, EC 2.3.1.179, 2.3.1.41). Catalysed by 3-oxoacyl-[acyl-carrier-protein] synthase I: fabB; 3-oxoacyl-[acyl-carrier-protein] synthase II: fabF.
10. 3-Oxooctanoyl-[acp] <=> (3R)-3-Hydroxyoctanoyl-[acyl-carrier protein]. (3R)-3-Hydroxyoctanoyl-[acyl-carrier protein] + NADP+ <=> 3-Oxooctanoyl-[acp] + NADPH + H+ (R04536, EC 1.1.1.100). Catalysed by 3-oxoacyl-[acyl-carrier protein] reductase: fabG, SR894_08510, SR894_17695, SR894_22210.
11. (3R)-3-Hydroxyoctanoyl-[acyl-carrier protein] <=> trans-Oct-2-enoyl-[acp]. (3R)-3-Hydroxyoctanoyl-[acyl-carrier protein] <=> trans-Oct-2-enoyl-[acp] + H2O (R04537, EC 4.2.1.59). Catalysed by 3-hydroxyacyl-[acyl-carrier protein] dehydratase / trans-2-decenoyl-[acyl-carrier protein] isomerase: fabA; 3-hydroxyacyl-[acyl-carrier-protein] dehydratase: fabZ.
12. trans-Oct-2-enoyl-[acp] <=> Octanoyl-[acp]. Octanoyl-[acp] + NAD+ <=> trans-Oct-2-enoyl-[acp] + NADH + H+ (R04958, EC 1.3.1.9). Catalysed by enoyl-[acyl-carrier protein] reductase / trans-2-enoyl-CoA reductase (NAD+): fabV.
13. Octanoyl-[acp] + Malonyl-[acyl-carrier protein] <=> 3-Oxodecanoyl-[acp]. Octanoyl-[acp] + Malonyl-[acyl-carrier protein] <=> 3-Oxodecanoyl-[acp] + CO2 + Acyl-carrier protein (R04960, EC 2.3.1.179, 2.3.1.41). Catalysed by 3-oxoacyl-[acyl-carrier-protein] synthase I: fabB; 3-oxoacyl-[acyl-carrier-protein] synthase II: fabF.
14. 3-Oxodecanoyl-[acp] <=> (3R)-3-Hydroxydecanoyl-[acyl-carrier protein]. (3R)-3-Hydroxydecanoyl-[acyl-carrier protein] + NADP+ <=> 3-Oxodecanoyl-[acp] + NADPH (R04534, EC 1.1.1.100). Catalysed by 3-oxoacyl-[acyl-carrier protein] reductase: fabG, SR894_08510, SR894_17695, SR894_22210.
15. (3R)-3-Hydroxydecanoyl-[acyl-carrier protein] <=> trans-Dec-2-enoyl-[acp]. (3R)-3-Hydroxydecanoyl-[acyl-carrier protein] <=> trans-Dec-2-enoyl-[acp] + H2O (R04535, EC 4.2.1.59). Catalysed by 3-hydroxyacyl-[acyl-carrier protein] dehydratase / trans-2-decenoyl-[acyl-carrier protein] isomerase: fabA; 3-hydroxyacyl-[acyl-carrier-protein] dehydratase: fabZ.
16. trans-Dec-2-enoyl-[acp] <=> Decanoyl-[acp]. Decanoyl-[acp] + NAD+ <=> trans-Dec-2-enoyl-[acp] + NADH + H+ (R04961, EC 1.3.1.9). Catalysed by enoyl-[acyl-carrier protein] reductase / trans-2-enoyl-CoA reductase (NAD+): fabV.
17. Decanoyl-[acp] + Malonyl-[acyl-carrier protein] <=> 3-Oxododecanoyl-[acp]. Decanoyl-[acp] + Malonyl-[acyl-carrier protein] <=> 3-Oxododecanoyl-[acp] + CO2 + Acyl-carrier protein (R04963, EC 2.3.1.179, 2.3.1.41). Catalysed by 3-oxoacyl-[acyl-carrier-protein] synthase I: fabB; 3-oxoacyl-[acyl-carrier-protein] synthase II: fabF.
18. 3-Oxododecanoyl-[acp] <=> (3R)-3-Hydroxydodecanoyl-[acyl-carrier protein]. (3R)-3-Hydroxydodecanoyl-[acyl-carrier protein] + NADP+ <=> 3-Oxododecanoyl-[acp] + NADPH + H+ (R04964, EC 1.1.1.100). Catalysed by 3-oxoacyl-[acyl-carrier protein] reductase: fabG, SR894_08510, SR894_17695, SR894_22210.
19. (3R)-3-Hydroxydodecanoyl-[acyl-carrier protein] <=> trans-Dodec-2-enoyl-[acp]. (3R)-3-Hydroxydodecanoyl-[acyl-carrier protein] <=> trans-Dodec-2-enoyl-[acp] + H2O (R04965, EC 4.2.1.59). Catalysed by 3-hydroxyacyl-[acyl-carrier protein] dehydratase / trans-2-decenoyl-[acyl-carrier protein] isomerase: fabA; 3-hydroxyacyl-[acyl-carrier-protein] dehydratase: fabZ.
20. trans-Dodec-2-enoyl-[acp] <=> Dodecanoyl-[acyl-carrier protein]. Dodecanoyl-[acyl-carrier protein] + NAD+ <=> trans-Dodec-2-enoyl-[acp] + NADH + H+ (R04724, EC 1.3.1.9). Catalysed by enoyl-[acyl-carrier protein] reductase / trans-2-enoyl-CoA reductase (NAD+): fabV.
21. Dodecanoyl-[acyl-carrier protein] + Malonyl-[acyl-carrier protein] <=> 3-Oxotetradecanoyl-[acp]. Dodecanoyl-[acyl-carrier protein] + Malonyl-[acyl-carrier protein] <=> 3-Oxotetradecanoyl-[acp] + CO2 + Acyl-carrier protein (R04726, EC 2.3.1.179, 2.3.1.41). Catalysed by 3-oxoacyl-[acyl-carrier-protein] synthase I: fabB; 3-oxoacyl-[acyl-carrier-protein] synthase II: fabF.
22. 3-Oxotetradecanoyl-[acp] <=> (3R)-3-Hydroxytetradecanoyl-[acyl-carrier protein]. (3R)-3-Hydroxytetradecanoyl-[acyl-carrier protein] + NADP+ <=> 3-Oxotetradecanoyl-[acp] + NADPH + H+ (R04566, EC 1.1.1.100). Catalysed by 3-oxoacyl-[acyl-carrier protein] reductase: fabG, SR894_08510, SR894_17695, SR894_22210.
23. (3R)-3-Hydroxytetradecanoyl-[acyl-carrier protein] <=> trans-Tetradec-2-enoyl-[acp]. (3R)-3-Hydroxytetradecanoyl-[acyl-carrier protein] <=> trans-Tetradec-2-enoyl-[acp] + H2O (R04568, EC 4.2.1.59). Catalysed by 3-hydroxyacyl-[acyl-carrier protein] dehydratase / trans-2-decenoyl-[acyl-carrier protein] isomerase: fabA; 3-hydroxyacyl-[acyl-carrier-protein] dehydratase: fabZ.
24. trans-Tetradec-2-enoyl-[acp] <=> Tetradecanoyl-[acp]. Tetradecanoyl-[acp] + NAD+ <=> trans-Tetradec-2-enoyl-[acp] + NADH + H+ (R04966, EC 1.3.1.9). Catalysed by enoyl-[acyl-carrier protein] reductase / trans-2-enoyl-CoA reductase (NAD+): fabV.
25. Tetradecanoyl-[acp] + Malonyl-[acyl-carrier protein] <=> 3-Oxohexadecanoyl-[acp]. Tetradecanoyl-[acp] + Malonyl-[acyl-carrier protein] <=> 3-Oxohexadecanoyl-[acp] + CO2 + Acyl-carrier protein (R04968, EC 2.3.1.179, 2.3.1.41). Catalysed by 3-oxoacyl-[acyl-carrier-protein] synthase I: fabB; 3-oxoacyl-[acyl-carrier-protein] synthase II: fabF.
26. 3-Oxohexadecanoyl-[acp] <=> (3R)-3-Hydroxypalmitoyl-[acyl-carrier protein]. (3R)-3-Hydroxypalmitoyl-[acyl-carrier protein] + NADP+ <=> 3-Oxohexadecanoyl-[acp] + NADPH + H+ (R04543, EC 1.1.1.100). Catalysed by 3-oxoacyl-[acyl-carrier protein] reductase: fabG, SR894_08510, SR894_17695, SR894_22210.
27. (3R)-3-Hydroxypalmitoyl-[acyl-carrier protein] <=> trans-Hexadec-2-enoyl-[acp]. (3R)-3-Hydroxypalmitoyl-[acyl-carrier protein] <=> trans-Hexadec-2-enoyl-[acp] + H2O (R04544, EC 4.2.1.59). Catalysed by 3-hydroxyacyl-[acyl-carrier protein] dehydratase / trans-2-decenoyl-[acyl-carrier protein] isomerase: fabA; 3-hydroxyacyl-[acyl-carrier-protein] dehydratase: fabZ.
28. trans-Hexadec-2-enoyl-[acp] <=> Hexadecanoyl-[acp]. Hexadecanoyl-[acp] + NAD+ <=> trans-Hexadec-2-enoyl-[acp] + NADH + H+ (R04969, EC 1.3.1.9). Catalysed by enoyl-[acyl-carrier protein] reductase / trans-2-enoyl-CoA reductase (NAD+): fabV.

## beta-Oxidation (module M00087, complete in this genome)
1. Palmitoyl-CoA <=> trans-Hexadec-2-enoyl-CoA. Palmitoyl-CoA + FAD <=> trans-Hexadec-2-enoyl-CoA + FADH2 (R01279, EC 1.3.8.7, 1.3.8.8, 1.3.99.-). Catalysed by acyl-CoA dehydrogenase: SR894_06450; long-chain-acyl-CoA dehydrogenase: SR894_12365; acyl-CoA dehydrogenase: SR894_08410.
2. trans-Hexadec-2-enoyl-CoA <=> (S)-3-Hydroxyhexadecanoyl-CoA. (S)-3-Hydroxyhexadecanoyl-CoA <=> trans-Hexadec-2-enoyl-CoA + H2O (R04738, EC 4.2.1.17). Catalysed by 3-hydroxyacyl-CoA dehydrogenase / enoyl-CoA hydratase / 3-hydroxybutyryl-CoA epimerase / enoyl-CoA isomerase: fadB (SR894_12320).
3. (S)-3-Hydroxyhexadecanoyl-CoA <=> 3-Oxopalmitoyl-CoA. (S)-3-Hydroxyhexadecanoyl-CoA + NAD+ <=> 3-Oxopalmitoyl-CoA + NADH + H+ (R04737, EC 1.1.1.35). Catalysed by 3-hydroxyacyl-CoA dehydrogenase / enoyl-CoA hydratase / 3-hydroxybutyryl-CoA epimerase / enoyl-CoA isomerase: fadB; 3-hydroxyacyl-CoA dehydrogenase: SR894_09850.
4. 3-Oxopalmitoyl-CoA <=> Tetradecanoyl-CoA + Acetyl-CoA. Tetradecanoyl-CoA + Acetyl-CoA <=> CoA + 3-Oxopalmitoyl-CoA (R03991, EC 2.3.1.16). Catalysed by acetyl-CoA acyltransferase: fadA (SR894_12315).
5. Tetradecanoyl-CoA <=> trans-Tetradec-2-enoyl-CoA. Tetradecanoyl-CoA + FAD <=> trans-Tetradec-2-enoyl-CoA + FADH2 (R03990, EC 1.3.8.7, 1.3.8.8, 1.3.99.-). Catalysed by acyl-CoA dehydrogenase: SR894_06450; long-chain-acyl-CoA dehydrogenase: SR894_12365; acyl-CoA dehydrogenase: SR894_08410.
6. trans-Tetradec-2-enoyl-CoA <=> (S)-3-Hydroxytetradecanoyl-CoA. (S)-3-Hydroxytetradecanoyl-CoA <=> trans-Tetradec-2-enoyl-CoA + H2O (R04740, EC 4.2.1.17). Catalysed by 3-hydroxyacyl-CoA dehydrogenase / enoyl-CoA hydratase / 3-hydroxybutyryl-CoA epimerase / enoyl-CoA isomerase: fadB.
7. (S)-3-Hydroxytetradecanoyl-CoA <=> 3-Oxotetradecanoyl-CoA. (S)-3-Hydroxytetradecanoyl-CoA + NAD+ <=> 3-Oxotetradecanoyl-CoA + NADH (R04739, EC 1.1.1.35). Catalysed by 3-hydroxyacyl-CoA dehydrogenase / enoyl-CoA hydratase / 3-hydroxybutyryl-CoA epimerase / enoyl-CoA isomerase: fadB; 3-hydroxyacyl-CoA dehydrogenase: SR894_09850.
8. 3-Oxotetradecanoyl-CoA <=> Lauroyl-CoA + Acetyl-CoA. Lauroyl-CoA + Acetyl-CoA <=> CoA + 3-Oxotetradecanoyl-CoA (R03858, EC 2.3.1.16). Catalysed by acetyl-CoA acyltransferase: fadA.
9. Lauroyl-CoA <=> 2-trans-Dodecenoyl-CoA. Lauroyl-CoA + FAD <=> 2-trans-Dodecenoyl-CoA + FADH2 (R03857, EC 1.3.8.7, 1.3.8.8, 1.3.99.-). Catalysed by acyl-CoA dehydrogenase: SR894_06450; long-chain-acyl-CoA dehydrogenase: SR894_12365; acyl-CoA dehydrogenase: SR894_08410.
10. 2-trans-Dodecenoyl-CoA <=> (S)-3-Hydroxydodecanoyl-CoA. (S)-3-Hydroxydodecanoyl-CoA <=> 2-trans-Dodecenoyl-CoA + H2O (R04170, EC 4.2.1.17). Catalysed by 3-hydroxyacyl-CoA dehydrogenase / enoyl-CoA hydratase / 3-hydroxybutyryl-CoA epimerase / enoyl-CoA isomerase: fadB.
11. (S)-3-Hydroxydodecanoyl-CoA <=> 3-Oxododecanoyl-CoA. (S)-3-Hydroxydodecanoyl-CoA + NAD+ <=> 3-Oxododecanoyl-CoA + NADH + H+ (R04741, EC 1.1.1.35). Catalysed by 3-hydroxyacyl-CoA dehydrogenase / enoyl-CoA hydratase / 3-hydroxybutyryl-CoA epimerase / enoyl-CoA isomerase: fadB; 3-hydroxyacyl-CoA dehydrogenase: SR894_09850.
12. 3-Oxododecanoyl-CoA <=> Decanoyl-CoA + Acetyl-CoA. Decanoyl-CoA + Acetyl-CoA <=> CoA + 3-Oxododecanoyl-CoA (R04742, EC 2.3.1.16). Catalysed by acetyl-CoA acyltransferase: fadA.
13. Decanoyl-CoA <=> trans-Dec-2-enoyl-CoA. Decanoyl-CoA + FAD <=> trans-Dec-2-enoyl-CoA + FADH2 (R04754, EC 1.3.8.7, 1.3.8.8, 1.3.99.-). Catalysed by acyl-CoA dehydrogenase: SR894_06450; long-chain-acyl-CoA dehydrogenase: SR894_12365; acyl-CoA dehydrogenase: SR894_08410.
14. trans-Dec-2-enoyl-CoA <=> (S)-Hydroxydecanoyl-CoA. (S)-Hydroxydecanoyl-CoA <=> trans-Dec-2-enoyl-CoA + H2O (R04744, EC 4.2.1.17). Catalysed by 3-hydroxyacyl-CoA dehydrogenase / enoyl-CoA hydratase / 3-hydroxybutyryl-CoA epimerase / enoyl-CoA isomerase: fadB.
15. (S)-Hydroxydecanoyl-CoA <=> 3-Oxodecanoyl-CoA. (S)-Hydroxydecanoyl-CoA + NAD+ <=> 3-Oxodecanoyl-CoA + NADH + H+ (R04743, EC 1.1.1.35). Catalysed by 3-hydroxyacyl-CoA dehydrogenase: SR894_09850.
16. 3-Oxodecanoyl-CoA <=> Octanoyl-CoA + Acetyl-CoA. Octanoyl-CoA + Acetyl-CoA <=> CoA + 3-Oxodecanoyl-CoA (R03778, EC 2.3.1.16). Catalysed by acetyl-CoA acyltransferase: fadA.
17. Octanoyl-CoA <=> trans-Oct-2-enoyl-CoA. Octanoyl-CoA + FAD <=> trans-Oct-2-enoyl-CoA + FADH2 (R03777, EC 1.3.8.7, 1.3.8.8, 1.3.99.-). Catalysed by acyl-CoA dehydrogenase: SR894_06450; long-chain-acyl-CoA dehydrogenase: SR894_12365; acyl-CoA dehydrogenase: SR894_08410.
18. trans-Oct-2-enoyl-CoA <=> (S)-3-Hydroxyoctanoyl-CoA. (S)-3-Hydroxyoctanoyl-CoA <=> trans-Oct-2-enoyl-CoA + H2O (R04746, EC 4.2.1.17). Catalysed by 3-hydroxyacyl-CoA dehydrogenase / enoyl-CoA hydratase / 3-hydroxybutyryl-CoA epimerase / enoyl-CoA isomerase: fadB.
19. (S)-3-Hydroxyoctanoyl-CoA <=> 3-Oxooctanoyl-CoA. (S)-3-Hydroxyoctanoyl-CoA + NAD+ <=> 3-Oxooctanoyl-CoA + NADH + H+ (R04745, EC 1.1.1.35). Catalysed by 3-hydroxyacyl-CoA dehydrogenase / enoyl-CoA hydratase / 3-hydroxybutyryl-CoA epimerase / enoyl-CoA isomerase: fadB; 3-hydroxyacyl-CoA dehydrogenase: SR894_09850.
20. 3-Oxooctanoyl-CoA <=> Hexanoyl-CoA + Acetyl-CoA. Hexanoyl-CoA + Acetyl-CoA <=> CoA + 3-Oxooctanoyl-CoA (R04747, EC 2.3.1.16). Catalysed by acetyl-CoA acyltransferase: fadA.
21. Hexanoyl-CoA <=> trans-Hex-2-enoyl-CoA. Hexanoyl-CoA + FAD <=> trans-Hex-2-enoyl-CoA + FADH2 (R04751, EC 1.3.8.7, 1.3.8.8, 1.3.99.-). Catalysed by acyl-CoA dehydrogenase: SR894_06450; long-chain-acyl-CoA dehydrogenase: SR894_12365; acyl-CoA dehydrogenase: SR894_08410.
22. trans-Hex-2-enoyl-CoA <=> (S)-Hydroxyhexanoyl-CoA. (S)-Hydroxyhexanoyl-CoA <=> trans-Hex-2-enoyl-CoA + H2O (R04749, EC 4.2.1.17). Catalysed by 3-hydroxyacyl-CoA dehydrogenase / enoyl-CoA hydratase / 3-hydroxybutyryl-CoA epimerase / enoyl-CoA isomerase: fadB.
23. (S)-Hydroxyhexanoyl-CoA <=> 3-Oxohexanoyl-CoA. (S)-Hydroxyhexanoyl-CoA + NAD+ <=> 3-Oxohexanoyl-CoA + NADH + H+ (R04748, EC 1.1.1.35). Catalysed by 3-hydroxyacyl-CoA dehydrogenase / enoyl-CoA hydratase / 3-hydroxybutyryl-CoA epimerase / enoyl-CoA isomerase: fadB; 3-hydroxyacyl-CoA dehydrogenase: SR894_09850.
24. 3-Oxohexanoyl-CoA <=> Butanoyl-CoA + Acetyl-CoA. Acetyl-CoA + Butanoyl-CoA <=> CoA + 3-Oxohexanoyl-CoA (R01177, EC 2.3.1.16, 2.3.1.9). Catalysed by acetyl-CoA C-acetyltransferase: SR894_01505, bktB (SR894_12360), SR894_12465, SR894_21755; acetyl-CoA acyltransferase: fadA.
25. Butanoyl-CoA <=> Crotonoyl-CoA. Butanoyl-CoA + FAD <=> FADH2 + Crotonoyl-CoA (R01175, EC 1.3.8.7, 1.3.99.-). Catalysed by acyl-CoA dehydrogenase: SR894_06450; acyl-CoA dehydrogenase: SR894_08410.
26. Crotonoyl-CoA <=> (S)-3-Hydroxybutanoyl-CoA. (S)-3-Hydroxybutanoyl-CoA <=> Crotonoyl-CoA + H2O (R03026, EC 4.2.1.150, 4.2.1.17). Catalysed by short-chain-enoyl-CoA hydratase: SR894_05070; 3-hydroxyacyl-CoA dehydrogenase / enoyl-CoA hydratase / 3-hydroxybutyryl-CoA epimerase / enoyl-CoA isomerase: fadB.
27. (S)-3-Hydroxybutanoyl-CoA <=> Acetoacetyl-CoA. (S)-3-Hydroxybutanoyl-CoA + NAD+ <=> Acetoacetyl-CoA + NADH + H+ (R01975, EC 1.1.1.35). Catalysed by 3-hydroxyacyl-CoA dehydrogenase / enoyl-CoA hydratase / 3-hydroxybutyryl-CoA epimerase / enoyl-CoA isomerase: fadB; 3-hydroxyacyl-CoA dehydrogenase: SR894_09850.
28. Acetoacetyl-CoA <=> Acetyl-CoA. 2 Acetyl-CoA <=> CoA + Acetoacetyl-CoA (R00238, EC 2.3.1.16, 2.3.1.9). Catalysed by acetyl-CoA C-acetyltransferase: SR894_01505, bktB, SR894_12465, SR894_21755; acetyl-CoA acyltransferase: fadA.

## Citrate cycle (TCA cycle, Krebs cycle) (module M00009, complete in this genome)
1. Acetyl-CoA + Oxaloacetate <=> Citrate. Citrate + CoA <=> Acetyl-CoA + H2O + Oxaloacetate (R00351, EC 2.3.3.1, 2.3.3.5). Catalysed by citrate synthase: gltA (SR894_05350); 2-methylcitrate synthase: prpC (SR894_12740).
2. Citrate <=> Isocitrate. Citrate <=> cis-Aconitate + H2O (R01325, EC 4.2.1.3). Catalysed by aconitate hydratase 2 / 2-methylisocitrate dehydratase: acnB (SR894_09385); aconitate hydratase A / 2-methylisocitrate dehydratase: acnA (SR894_17235). Then: Isocitrate <=> cis-Aconitate + H2O (R01900, EC 4.2.1.3). Catalysed by aconitate hydratase 2 / 2-methylisocitrate dehydratase: acnB; aconitate hydratase A / 2-methylisocitrate dehydratase: acnA. Alternatively: Citrate <=> Isocitrate (R01324, EC 4.2.1.3). Catalysed by aconitate hydratase 2 / 2-methylisocitrate dehydratase: acnB; aconitate hydratase A / 2-methylisocitrate dehydratase: acnA.
3. Isocitrate <=> 2-Oxoglutarate. Isocitrate + NADP+ <=> Oxalosuccinate + NADPH + H+ (R01899, EC 1.1.1.42). Catalysed by isocitrate dehydrogenase: SR894_05590. Then: Oxalosuccinate <=> 2-Oxoglutarate + CO2 (R00268, EC 1.1.1.42). Catalysed by isocitrate dehydrogenase: SR894_05590. Alternatively: Isocitrate + NADP+ <=> 2-Oxoglutarate + CO2 + NADPH + H+ (R00267, EC 1.1.1.42). Catalysed by isocitrate dehydrogenase: SR894_05590. Alternatively: Isocitrate + NAD+ <=> 2-Oxoglutarate + CO2 + NADH + H+ (R00709, EC 1.1.1.41). Catalysed by isocitrate dehydrogenase (NAD+): SR894_15260.
4. 2-Oxoglutarate + Enzyme N6-(lipoyl)lysine => [Dihydrolipoyllysine-residue succinyltransferase] S-succinyldihydrolipoyllysine. 2-Oxoglutarate + Thiamin diphosphate <=> 3-Carboxy-1-hydroxypropyl-ThPP + CO2 (R00621, EC 1.2.4.2). Catalysed by 2-oxoglutarate dehydrogenase E1 component: SR894_05375. Then: 3-Carboxy-1-hydroxypropyl-ThPP + Enzyme N6-(lipoyl)lysine <=> [Dihydrolipoyllysine-residue succinyltransferase] S-succinyldihydrolipoyllysine + Thiamin diphosphate (R03316, EC 1.2.4.2). Catalysed by 2-oxoglutarate dehydrogenase E1 component: SR894_05375. Alternatively: 2-Oxoglutarate + Enzyme N6-(lipoyl)lysine <=> [Dihydrolipoyllysine-residue succinyltransferase] S-succinyldihydrolipoyllysine + CO2 (R01700, EC 1.2.4.2). Catalysed by 2-oxoglutarate dehydrogenase E1 component: SR894_05375.
5. [Dihydrolipoyllysine-residue succinyltransferase] S-succinyldihydrolipoyllysine => Succinyl-CoA + Enzyme N6-(dihydrolipoyl)lysine. Succinyl-CoA + Enzyme N6-(dihydrolipoyl)lysine <=> CoA + [Dihydrolipoyllysine-residue succinyltransferase] S-succinyldihydrolipoyllysine (R02570, EC 2.3.1.61). Catalysed by 2-oxoglutarate dehydrogenase E2 component (dihydrolipoamide succinyltransferase): odhB (SR894_05380).
6. Enzyme N6-(dihydrolipoyl)lysine <=> Enzyme N6-(lipoyl)lysine. Enzyme N6-(dihydrolipoyl)lysine + NAD+ <=> Enzyme N6-(lipoyl)lysine + NADH + H+ (R07618, EC 1.8.1.4). Catalysed by dihydrolipoyl dehydrogenase: lpdA (SR894_05385).
7. Succinyl-CoA <=> Succinate. ATP + Succinate + CoA <=> ADP + Orthophosphate + Succinyl-CoA (R00405, EC 6.2.1.5). Catalysed by succinyl-CoA synthetase alpha subunit: sucD (SR894_05395); succinyl-CoA synthetase beta subunit: sucC (SR894_05390).
8. Succinate <=> Fumarate. Quinone + Succinate <=> Hydroquinone + Fumarate (R02164, EC 1.3.5.1). Catalysed by succinate dehydrogenase flavoprotein subunit: sdhA (SR894_05365); succinate dehydrogenase iron-sulfur subunit: SR894_05370; succinate dehydrogenase cytochrome b subunit: sdhC (SR894_05355); succinate dehydrogenase membrane anchor subunit: sdhD (SR894_05360); succinate dehydrogenase flavoprotein subunit: frdA (SR894_18335); succinate dehydrogenase iron-sulfur subunit: SR894_18330; succinate dehydrogenase subunit D: frdD (SR894_18320).
9. Fumarate <=> (S)-Malate. (S)-Malate <=> Fumarate + H2O (R01082, EC 4.2.1.2). Catalysed by fumarate hydratase, class I: SR894_10490; fumarate hydratase, class II: SR894_09230.
10. (S)-Malate <=> Oxaloacetate. (S)-Malate + NAD+ <=> Oxaloacetate + NADH + H+ (R00342, EC 1.1.1.37). Catalysed by malate dehydrogenase: SR894_06490.

## Valine/isoleucine biosynthesis, pyruvate => valine / 2-oxobutanoate => isoleucine (module M00019, complete in this genome)
1. Pyruvate <=> (S)-2-Acetolactate. (S)-2-Acetolactate + CO2 <=> 2 Pyruvate (R00226, EC 2.2.1.6). Catalysed by acetolactate synthase I/II/III large subunit: SR894_04315, SR894_17180, SR894_17760, SR894_19710; acetolactate synthase I/III small subunit: ilvN (SR894_17175).
2. (S)-2-Acetolactate <=> 3-Hydroxy-3-methyl-2-oxobutanoic acid (R05071, EC 1.1.1.86). Catalysed by ketol-acid reductoisomerase: ilvC (SR894_15760).
3. 3-Hydroxy-3-methyl-2-oxobutanoic acid => (R)-2,3-Dihydroxy-3-methylbutanoate. (R)-2,3-Dihydroxy-3-methylbutanoate + NADP+ <=> 3-Hydroxy-3-methyl-2-oxobutanoic acid + NADPH + H+ (R04440, EC 1.1.1.86). Catalysed by ketol-acid reductoisomerase: ilvC.
  Alternative to steps 2-3: (S)-2-Acetolactate => (R)-2,3-Dihydroxy-3-methylbutanoate. (R)-2,3-Dihydroxy-3-methylbutanoate + NADP+ <=> (S)-2-Acetolactate + NADPH + H+ (R04439, EC 1.1.1.86). Catalysed by ketol-acid reductoisomerase: ilvC.
4. (R)-2,3-Dihydroxy-3-methylbutanoate <=> 3-Methyl-2-oxobutanoic acid. (R)-2,3-Dihydroxy-3-methylbutanoate <=> 3-Methyl-2-oxobutanoic acid + H2O (R04441, EC 4.2.1.9). Catalysed by dihydroxy-acid dehydratase: ilvD (SR894_06300), ilvD (SR894_13475).
5. 3-Methyl-2-oxobutanoic acid <=> L-Valine. L-Valine + 2-Oxoglutarate <=> 3-Methyl-2-oxobutanoic acid + L-Glutamate (R01214, EC 2.6.1.42). Catalysed by branched-chain amino acid aminotransferase: SR894_02295, SR894_02800.
6. New starting compound: 2-Oxobutanoate <=> (S)-2-Aceto-2-hydroxybutanoate. Pyruvate + 2-Oxobutanoate <=> (S)-2-Aceto-2-hydroxybutanoate + CO2 (R08648, EC 2.2.1.6). Catalysed by acetolactate synthase I/II/III large subunit: SR894_04315, SR894_17180, SR894_17760, SR894_19710; acetolactate synthase I/III small subunit: ilvN.
7. (S)-2-Aceto-2-hydroxybutanoate <=> (R)-3-Hydroxy-3-methyl-2-oxopentanoate (R05069, EC 1.1.1.86). Catalysed by ketol-acid reductoisomerase: ilvC.
8. (R)-3-Hydroxy-3-methyl-2-oxopentanoate => (R)-2,3-Dihydroxy-3-methylpentanoate. (R)-2,3-Dihydroxy-3-methylpentanoate + NADP+ <=> (R)-3-Hydroxy-3-methyl-2-oxopentanoate + NADPH + H+ (R05068, EC 1.1.1.86). Catalysed by ketol-acid reductoisomerase: ilvC.
9. (R)-2,3-Dihydroxy-3-methylpentanoate <=> (S)-3-Methyl-2-oxopentanoic acid. (R)-2,3-Dihydroxy-3-methylpentanoate <=> (S)-3-Methyl-2-oxopentanoic acid + H2O (R05070, EC 4.2.1.9). Catalysed by dihydroxy-acid dehydratase: ilvD.
10. (S)-3-Methyl-2-oxopentanoic acid <=> L-Isoleucine. L-Isoleucine + 2-Oxoglutarate <=> (S)-3-Methyl-2-oxopentanoic acid + L-Glutamate (R02199, EC 2.6.1.42). Catalysed by branched-chain amino acid aminotransferase: SR894_02295, SR894_02800.

## De novo purine biosynthesis, PRPP + glutamine => IMP (module M00048, complete in this genome)
1. 5-Phospho-alpha-D-ribose 1-diphosphate + L-Glutamine <=> 5-Phosphoribosylamine. 5-Phosphoribosylamine + Diphosphate + L-Glutamate <=> L-Glutamine + 5-Phospho-alpha-D-ribose 1-diphosphate + H2O (R01072, EC 2.4.2.14). Catalysed by amidophosphoribosyltransferase: purF (SR894_09135).
2. 5-Phosphoribosylamine <=> 5'-Phosphoribosylglycinamide. ATP + 5-Phosphoribosylamine + Glycine <=> ADP + Orthophosphate + 5'-Phosphoribosylglycinamide (R04144, EC 6.3.4.13). Catalysed by phosphoribosylamine---glycine ligase: purD (SR894_13150).
3. 5'-Phosphoribosylglycinamide <=> 5'-Phosphoribosyl-N-formylglycinamide. 10-Formyltetrahydrofolate + 5'-Phosphoribosylglycinamide <=> Tetrahydrofolate + 5'-Phosphoribosyl-N-formylglycinamide (R04325, EC 2.1.2.2). Catalysed by phosphoribosylglycinamide formyltransferase 1: purN (SR894_09205).
4. 5'-Phosphoribosyl-N-formylglycinamide <=> 2-(Formamido)-N1-(5'-phosphoribosyl)acetamidine. ATP + 5'-Phosphoribosyl-N-formylglycinamide + L-Glutamine + H2O <=> ADP + Orthophosphate + 2-(Formamido)-N1-(5'-phosphoribosyl)acetamidine + L-Glutamate (R04463, EC 6.3.5.3). Catalysed by phosphoribosylformylglycinamidine synthase: purL (SR894_16105).
5. 2-(Formamido)-N1-(5'-phosphoribosyl)acetamidine <=> Aminoimidazole ribotide. ATP + 2-(Formamido)-N1-(5'-phosphoribosyl)acetamidine <=> ADP + Orthophosphate + Aminoimidazole ribotide (R04208, EC 6.3.3.1). Catalysed by phosphoribosylformylglycinamidine cyclo-ligase: purM (SR894_09210).
6. Aminoimidazole ribotide <=> 5-Carboxyamino-1-(5-phospho-D-ribosyl)imidazole. ATP + Aminoimidazole ribotide + HCO3- <=> ADP + Orthophosphate + 5-Carboxyamino-1-(5-phospho-D-ribosyl)imidazole (R07404, EC 6.3.4.18). Catalysed by 5-(carboxyamino)imidazole ribonucleotide synthase: SR894_13455.
7. 5-Carboxyamino-1-(5-phospho-D-ribosyl)imidazole <=> 1-(5-Phospho-D-ribosyl)-5-amino-4-imidazolecarboxylate (R07405, EC 5.4.99.18). Catalysed by 5-(carboxyamino)imidazole ribonucleotide mutase: purE (SR894_13460).
8. 1-(5-Phospho-D-ribosyl)-5-amino-4-imidazolecarboxylate <=> 1-(5'-Phosphoribosyl)-5-amino-4-(N-succinocarboxamide)-imidazole. ATP + 1-(5-Phospho-D-ribosyl)-5-amino-4-imidazolecarboxylate + L-Aspartate <=> ADP + Orthophosphate + 1-(5'-Phosphoribosyl)-5-amino-4-(N-succinocarboxamide)-imidazole (R04591, EC 6.3.2.6). Catalysed by phosphoribosylaminoimidazole-succinocarboxamide synthase: purC (SR894_16030).
9. 1-(5'-Phosphoribosyl)-5-amino-4-(N-succinocarboxamide)-imidazole <=> 1-(5'-Phosphoribosyl)-5-amino-4-imidazolecarboxamide. 1-(5'-Phosphoribosyl)-5-amino-4-(N-succinocarboxamide)-imidazole <=> Fumarate + 1-(5'-Phosphoribosyl)-5-amino-4-imidazolecarboxamide (R04559, EC 4.3.2.2). Catalysed by adenylosuccinate lyase: purB (SR894_05565).
10. 1-(5'-Phosphoribosyl)-5-amino-4-imidazolecarboxamide <=> 1-(5'-Phosphoribosyl)-5-formamido-4-imidazolecarboxamide. 10-Formyltetrahydrofolate + 1-(5'-Phosphoribosyl)-5-amino-4-imidazolecarboxamide <=> Tetrahydrofolate + 1-(5'-Phosphoribosyl)-5-formamido-4-imidazolecarboxamide (R04560, EC 2.1.2.3). Catalysed by phosphoribosylaminoimidazolecarboxamide formyltransferase / IMP cyclohydrolase: purH (SR894_08920).
11. 1-(5'-Phosphoribosyl)-5-formamido-4-imidazolecarboxamide <=> IMP. IMP + H2O <=> 1-(5'-Phosphoribosyl)-5-formamido-4-imidazolecarboxamide (R01127, EC 3.5.4.10). Catalysed by phosphoribosylaminoimidazolecarboxamide formyltransferase / IMP cyclohydrolase: purH.

## Heme biosynthesis, plants and bacteria, glutamate => heme (module M00121, complete in this genome)
1. L-Glutamate <=> L-Glutamyl-tRNA(Glu). tRNA(Glu) + L-Glutamate + ATP <=> L-Glutamyl-tRNA(Glu) + Diphosphate + AMP (R05578, EC 6.1.1.17). Catalysed by glutamyl-tRNA synthetase: gltX (SR894_05335).
2. L-Glutamyl-tRNA(Glu) <=> (S)-4-Amino-5-oxopentanoate. L-Glutamyl-tRNA(Glu) + NADPH + H+ <=> (S)-4-Amino-5-oxopentanoate + tRNA(Glu) + NADP+ (R04109, EC 1.2.1.70). Catalysed by glutamyl-tRNA reductase: hemA (SR894_13835).
3. (S)-4-Amino-5-oxopentanoate <=> 5-Aminolevulinate. 5-Aminolevulinate <=> (S)-4-Amino-5-oxopentanoate (R02272, EC 5.4.3.8). Catalysed by glutamate-1-semialdehyde 2,1-aminomutase: hemL (SR894_22465).
4. 5-Aminolevulinate <=> Porphobilinogen. 2 5-Aminolevulinate <=> Porphobilinogen + 2 H2O (R00036, EC 4.2.1.24). Catalysed by porphobilinogen synthase: hemB (SR894_16210).
5. Porphobilinogen <=> Hydroxymethylbilane. 4 Porphobilinogen + H2O <=> Hydroxymethylbilane + 4 Ammonia (R00084, EC 2.5.1.61). Catalysed by hydroxymethylbilane synthase: hemC (SR894_21440).
6. Hydroxymethylbilane <=> Uroporphyrinogen III. Hydroxymethylbilane <=> Uroporphyrinogen III + H2O (R03165, EC 4.2.1.75). Catalysed by uroporphyrinogen-III synthase: SR894_21445.
7. Uroporphyrinogen III <=> Coproporphyrinogen III. Uroporphyrinogen III <=> Coproporphyrinogen III + 4 CO2 (R03197, EC 4.1.1.37). Catalysed by uroporphyrinogen decarboxylase: hemE (SR894_20780).
8. Coproporphyrinogen III <=> Protoporphyrinogen IX. Coproporphyrinogen III + Oxygen <=> Protoporphyrinogen IX + 2 CO2 + 2 H2O (R03220, EC 1.3.3.3). Catalysed by coproporphyrinogen III oxidase: hemF (SR894_02625). Alternatively: Coproporphyrinogen III + 2 S-Adenosyl-L-methionine <=> Protoporphyrinogen IX + 2 CO2 + 2 L-Methionine + 2 5'-Deoxyadenosine (R06895, EC 1.3.98.3). Catalysed by oxygen-independent coproporphyrinogen III oxidase: hemN (SR894_10735), hemN (SR894_15915).
9. Protoporphyrinogen IX <=> Protoporphyrin. Protoporphyrinogen IX + 3 Acceptor <=> Protoporphyrin + 3 Reduced acceptor (R12605, EC 1.3.99.-). Catalysed by protoporphyrinogen IX oxidase: SR894_12155, hemJ (SR894_22455).
10. Protoporphyrin <=> Heme. Protoporphyrin + Fe2+ <=> Heme + 2 H+ (R00310, EC 4.98.1.1). Catalysed by protoporphyrin/coproporphyrin ferrochelatase: hemH (SR894_13220).

## Histidine biosynthesis, PRPP => histidine (module M00026, complete in this genome)
1. 5-Phospho-alpha-D-ribose 1-diphosphate <=> 1-(5-Phospho-D-ribosyl)-ATP. 1-(5-Phospho-D-ribosyl)-ATP + Diphosphate <=> ATP + 5-Phospho-alpha-D-ribose 1-diphosphate (R01071, EC 2.4.2.17). Catalysed by ATP phosphoribosyltransferase: hisG (SR894_07380); ATP phosphoribosyltransferase regulatory subunit: SR894_07165.
2. 1-(5-Phospho-D-ribosyl)-ATP <=> Phosphoribosyl-AMP. 1-(5-Phospho-D-ribosyl)-ATP + H2O <=> Phosphoribosyl-AMP + Diphosphate (R04035, EC 3.6.1.31). Catalysed by phosphoribosyl-ATP pyrophosphohydrolase: SR894_16185.
3. Phosphoribosyl-AMP <=> 5-(5-Phospho-D-ribosylaminoformimino)-1-(5-phosphoribosyl)-imidazole-4-carboxamide. Phosphoribosyl-AMP + H2O <=> 5-(5-Phospho-D-ribosylaminoformimino)-1-(5-phosphoribosyl)-imidazole-4-carboxamide (R04037, EC 3.5.4.19). Catalysed by phosphoribosyl-AMP cyclohydrolase: hisI (SR894_10295).
4. 5-(5-Phospho-D-ribosylaminoformimino)-1-(5-phosphoribosyl)-imidazole-4-carboxamide <=> N-(5'-Phospho-D-1'-ribulosylformimino)-5-amino-1-(5''-phospho-D-ribosyl)-4-imidazolecarboxamide (R04640, EC 5.3.1.16). Catalysed by phosphoribosylformimino-5-aminoimidazole carboxamide ribotide isomerase: hisA (SR894_17105).
5. N-(5'-Phospho-D-1'-ribulosylformimino)-5-amino-1-(5''-phospho-D-ribosyl)-4-imidazolecarboxamide <=> D-erythro-1-(Imidazol-4-yl)glycerol 3-phosphate. N-(5'-Phospho-D-1'-ribulosylformimino)-5-amino-1-(5''-phospho-D-ribosyl)-4-imidazolecarboxamide + L-Glutamine <=> D-erythro-1-(Imidazol-4-yl)glycerol 3-phosphate + 1-(5'-Phosphoribosyl)-5-amino-4-imidazolecarboxamide + L-Glutamate (R04558, EC 4.3.2.10). Catalysed by imidazole glycerol-phosphate synthase subunit HisF: hisF (SR894_17110); imidazole glycerol-phosphate synthase subunit HisH: hisH (SR894_17100).
6. D-erythro-1-(Imidazol-4-yl)glycerol 3-phosphate <=> 3-(Imidazol-4-yl)-2-oxopropyl phosphate. D-erythro-1-(Imidazol-4-yl)glycerol 3-phosphate <=> 3-(Imidazol-4-yl)-2-oxopropyl phosphate + H2O (R03457, EC 4.2.1.19). Catalysed by imidazoleglycerol-phosphate dehydratase: hisB (SR894_17095).
7. 3-(Imidazol-4-yl)-2-oxopropyl phosphate <=> L-Histidinol phosphate. L-Histidinol phosphate + 2-Oxoglutarate <=> 3-(Imidazol-4-yl)-2-oxopropyl phosphate + L-Glutamate (R03243, EC 2.6.1.9). Catalysed by histidinol-phosphate aminotransferase: SR894_02805, hisC (SR894_17150).
8. L-Histidinol phosphate <=> L-Histidinol. L-Histidinol phosphate + H2O <=> L-Histidinol + Orthophosphate (R03013, EC 3.1.3.15). Catalysed by histidinol-phosphatase: SR894_06495, SR894_18920.
9. L-Histidinol <=> L-Histidinal. L-Histidinol + NAD+ <=> L-Histidinal + NADH + H+ (R03012, EC 1.1.1.23). Catalysed by histidinol dehydrogenase: hisD (SR894_07385).
10. L-Histidinal <=> L-Histidine. L-Histidinal + H2O + NAD+ <=> L-Histidine + NADH + H+ (R01163, EC 1.1.1.23). Catalysed by histidinol dehydrogenase: hisD.
